One subsystem of Lactobacillus salivarius strain AH43348 (Tjmoutinho/Lactobacillus), a genome-scale metabolic model of Ligilactobacillus salivarius: 8 reactions and 7 genes.
The model file names no subsystems; reactions are grouped by the subsystem or pathway that their identifiers have in BiGG, VMH, KEGG or MetaCyc, so a group may be only a fragment of its pathway.

1. Nicotinamide amidohydrolase, EC 3.5.1.19, 3.5.1.4
   H2O + Nicotinamide -> NH3 + Niacin  (cytosol)
   Genes: 1624__SBML_DOTDSBML_DOT__peg_._1337

2. Nicotinate D-ribonucleotide:diphosphate phosphoribosyltransferase, EC 2.4.2.11
   PPi + Nicotinate ribonucleotide <-> PRPP + Niacin  (cytosol)
   Genes: 1624__SBML_DOTDSBML_DOT__peg_._942

3. Nicotinate-nucleotide:pyrophosphate phosphoribosyltransferase (carboxylating), EC 2.4.2.19
   H+ + PRPP + Quinolinate -> CO2 + PPi + Nicotinate ribonucleotide  (cytosol)
   Genes: 1624__SBML_DOTDSBML_DOT__peg_._991

4. ATP:nicotinamide-nucleotide adenylyltransferase, EC 2.7.7.1, 2.7.7.18
   ATP + Nicotinate ribonucleotide <-> PPi + Deamido-NAD  (cytosol)
   Genes: 1624__SBML_DOTDSBML_DOT__peg_._156 or 1624__SBML_DOTDSBML_DOT__peg_._156

5. deamido-NAD+:ammonia ligase (AMP-forming), EC 6.3.1.5, 6.3.5.1
   ATP + NH3 + Deamido-NAD -> NAD + PPi + AMP + 2 H+  (cytosol)
   Genes: 1624__SBML_DOTDSBML_DOT__peg_._941

6. ATP:N-ribosylnicotinamide 5'-phosphotransferase, EC 2.7.1.22
   ATP + N-Ribosylnicotinamide <-> ADP + H+ + Nicotinamide ribonucleotide  (cytosol)
   Genes: 1624__SBML_DOTDSBML_DOT__peg_._231

7. ATP:nicotinamide-nucleotide adenylyltransferase, EC 2.7.7.1, 2.7.7.18
   ATP + Nicotinamide ribonucleotide <-> NAD + PPi  (cytosol)
   Genes: 1624__SBML_DOTDSBML_DOT__peg_._156

8. ATP:NAD+ 2'-phosphotransferase, EC 2.7.1.23
   ATP + NAD <-> NADP + ADP + H+  (cytosol)
   Genes: 1624__SBML_DOTDSBML_DOT__peg_._986

Genes: 1624__SBML_DOTDSBML_DOT__peg_._991, 1624__SBML_DOTDSBML_DOT__peg_._1337, 1624__SBML_DOTDSBML_DOT__peg_._156, 1624__SBML_DOTDSBML_DOT__peg_._942, 1624__SBML_DOTDSBML_DOT__peg_._231, 1624__SBML_DOTDSBML_DOT__peg_._986, 1624__SBML_DOTDSBML_DOT__peg_._941

Subsystem: Nicotinate and nicotinamide metabolism